L-isoleucine biosynthesis III in an organism or community that the file does not name
Subsystem of LF82 (PaulineGHG/aucomana), a genome-scale metabolic model of an organism or community that the file does not name. It holds 5 reactions and 10 genes.

1. 2-aceto-2-hydroxy-butyrate synthase (ACETOOHBUTSYN-RXN)
   H+ + pyruvate + 2-oxobutanoate -> (S)-2-aceto-2-hydroxybutanoate + CO2  (cytosol)
   Genes: (LF82_1102) or (LF82_1110) or (LF82_1108) or (LF82_1109) or (LF82_1107) or (LF82_1106)

2. Ketol-acid reductoisomerase (ACETOOHBUTREDUCTOISOM-RXN)
   H+ + (S)-2-aceto-2-hydroxybutanoate + NADPH -> (R)-2,3-dihydroxy-3-methylpentanoate + NADP+  (cytosol)
   Genes: LF82_1103

3. 2,3-Dihydroxy-3-methylvalerate dehydratase (DIHYDROXYMETVALDEHYDRAT-RXN)
   (R)-2,3-dihydroxy-3-methylpentanoate -> H2O + (3S)-3-methyl-2-oxopentanoate  (cytosol)
   Genes: LF82_1104

4. Branched-chain-amino-acid aminotransferase (BRANCHED-CHAINAMINOTRANSFERILEU-RXN)
   L-isoleucine + 2-oxoglutarate <-> (3S)-3-methyl-2-oxopentanoate + L-glutamate  (cytosol)
   Genes: LF82_1105

5. L-threo-3-Methylaspartate carboxy-aminomethylmutase (METHYLASPARTATE-MUTASE-RXN)
   (2S, 3S)-3-methylaspartate <-> L-glutamate  (cytosol)
   Genes: LF82_1323